Transport, periplasmatic in Escherichia coli 1357 (part 1 of 6)
Subsystem of AGORA2 Escherichia coli 1357, a genome-scale metabolic model of Escherichia coli 1357, version 2.01. It holds 1146 reactions.

reaction | equation | compartment | EC | gene rule | PMID
1,5-Diaminopentane diffusion extracellular to periplasm | 1,5-Diaminopentane [extracellular space] <=> 1,5-Diaminopentane [periplasm] | several | - | - | -
Lysine/Cadaverine antiporter, periplasmatic | 1,5-Diaminopentane [cytosol] + proton [periplasm] + L-lysine [periplasm] <=> 1,5-Diaminopentane [periplasm] + proton [cytosol] + L-lysine [cytosol] | several | - | - | -
L-lysine reversible transport via proton symport, periplasmatic | proton [periplasm] + L-lysine [periplasm] <=> proton [cytosol] + L-lysine [cytosol] | several | - | - | -
L-lysine transport out via proton antiport (cytoplasm to extracellular), periplasmatic | proton [periplasm] + L-lysine [cytosol] => proton [cytosol] + L-lysine [periplasm] | several | - | - | -
L-lysine diffusion extracellular to periplasm | L-lysine [extracellular space] <=> L-lysine [periplasm] | several | - | - | -
1,5-Diaminopentane (cadaverine) export, periplasmatic | 1,5-Diaminopentane [cytosol] => 1,5-Diaminopentane [periplasm] | several | - | - | -
1-hydroxy S-ibuprofen-glucuronide diffusion extracellular to periplasm | 1-hydroxy S-ibuprofen-glucuronide [extracellular space] <=> 1-hydroxy S-ibuprofen-glucuronide [periplasm] | several | - | - | -
Glucuronate transport in via proton symport (in),1-hydroxy S-ibuprofen-glucuronide, periplasmatic | 1-hydroxy S-ibuprofen-glucuronide [periplasm] + proton [periplasm] => 1-hydroxy S-ibuprofen-glucuronide [cytosol] + proton [cytosol] | several | - | - | -
beta-glucuronidase reaction product export,1-hydroxy S-ibuprofen, periplasmatic | 1-hydroxy S-ibuprofen [cytosol] => 1-hydroxy S-ibuprofen [periplasm] | several | - | - | -
1-hydroxy S-ibuprofen diffusion extracellular to periplasm | 1-hydroxy S-ibuprofen [extracellular space] <=> 1-hydroxy S-ibuprofen [periplasm] | several | - | - | -
1-OH-midazolam-glucuronide diffusion extracellular to periplasm | 1-OH-midazolam-glucuronide [extracellular space] <=> 1-OH-midazolam-glucuronide [periplasm] | several | - | - | -
Glucuronate transport in via proton symport 1-OH-midazolam-glucuronide, periplasmatic | 1-OH-midazolam-glucuronide [periplasm] + proton [periplasm] => 1-OH-midazolam-glucuronide [cytosol] + proton [cytosol] | several | - | - | -
beta-glucuronidase reaction product export 1-OH-midazolam, periplasmatic | 1-OH-midazolam [cytosol] => 1-OH-midazolam [periplasm] | several | - | - | -
1-OH-midazolam diffusion extracellular to periplasm | 1-OH-midazolam [extracellular space] <=> 1-OH-midazolam [periplasm] | several | - | - | -
2-Dehydro-3-deoxy-D-gluconate diffusion extracellular to periplasm | 2-Dehydro-3-deoxy-D-gluconate [extracellular space] <=> 2-Dehydro-3-deoxy-D-gluconate [periplasm] | several | - | - | -
2-dehydro-3-deoxy-D-gluconate transport via proton symport, reversible, periplasmatic | 2-Dehydro-3-deoxy-D-gluconate [periplasm] + proton [periplasm] <=> 2-Dehydro-3-deoxy-D-gluconate [cytosol] + proton [cytosol] | several | - | - | -
2-Demethylmenaquinone 8 diffusion extracellular to periplasm | 2-Demethylmenaquinone 8 [extracellular space] <=> 2-Demethylmenaquinone 8 [periplasm] | several | - | - | -
2-Demethylmenaquinone 8 uptake via ABC transporter, periplasmatic | 2-Demethylmenaquinone 8 [periplasm] + ATP [cytosol] + Water [cytosol] => 2-Demethylmenaquinone 8 [cytosol] + ADP [cytosol] + proton [cytosol] + hydrogenphosphate [cytosol] | several | - | - | -
2-hydroxy-atorvastatin-acyl-glucuronide diffusion extracellular to periplasm | 2-hydroxy-atorvastatin-acyl-glucuronide [extracellular space] <=> 2-hydroxy-atorvastatin-acyl-glucuronide [periplasm] | several | - | - | -
Glucuronate transport in via proton symport 2-hydroxy-atorvastatin-acyl-glucuronide, periplasmatic | 2-hydroxy-atorvastatin-acyl-glucuronide [periplasm] + proton [periplasm] => 2-hydroxy-atorvastatin-acyl-glucuronide [cytosol] + proton [cytosol] | several | - | - | -
beta-glucuronidase reaction product export 2-hydroxy-atorvastatin-acid / ortho-hydroxy-atorvastatin acid, periplasmatic | 2-hydroxy-atorvastatin-acid / ortho-hydroxy-atorvastatin acid [cytosol] => 2-hydroxy-atorvastatin-acid / ortho-hydroxy-atorvastatin acid [periplasm] | several | - | - | -
2-hydroxy-atorvastatin-acid / ortho-hydroxy-atorvastatin acid diffusion extracellular to periplasm | 2-hydroxy-atorvastatin-acid / ortho-hydroxy-atorvastatin acid [extracellular space] <=> 2-hydroxy-atorvastatin-acid / ortho-hydroxy-atorvastatin acid [periplasm] | several | - | - | -
2-hydroxy-atorvastatin-lactone-glucuronide diffusion extracellular to periplasm | 2-hydroxy-atorvastatin-lactone-glucuronide [extracellular space] <=> 2-hydroxy-atorvastatin-lactone-glucuronide [periplasm] | several | - | - | -
Glucuronate transport in via proton symport 2-hydroxy-atorvastatin-lactone-glucuronide, periplasmatic | 2-hydroxy-atorvastatin-lactone-glucuronide [periplasm] + proton [periplasm] => 2-hydroxy-atorvastatin-lactone-glucuronide [cytosol] + proton [cytosol] | several | - | - | -
beta-glucuronidase reaction product export 2-hydroxy-atorvastatin-lactone / ortho-hydroxy-atorvastatin lactone, periplasmatic | 2-hydroxy-atorvastatin-lactone / ortho-hydroxy-atorvastatin lactone [cytosol] => 2-hydroxy-atorvastatin-lactone / ortho-hydroxy-atorvastatin lactone [periplasm] | several | - | - | -
2-hydroxy-atorvastatin-lactone / ortho-hydroxy-atorvastatin lactone diffusion extracellular to periplasm | 2-hydroxy-atorvastatin-lactone / ortho-hydroxy-atorvastatin lactone [extracellular space] <=> 2-hydroxy-atorvastatin-lactone / ortho-hydroxy-atorvastatin lactone [periplasm] | several | - | - | -
2-hydroxy S-ibuprofen-glucuronide diffusion extracellular to periplasm | 2-hydroxy S-ibuprofen-glucuronide [extracellular space] <=> 2-hydroxy S-ibuprofen-glucuronide [periplasm] | several | - | - | -
Glucuronate transport in via proton symport (in),2-hydroxy S-ibuprofen-glucuronide, periplasmatic | 2-hydroxy S-ibuprofen-glucuronide [periplasm] + proton [periplasm] => 2-hydroxy S-ibuprofen-glucuronide [cytosol] + proton [cytosol] | several | - | - | -
beta-glucuronidase reaction product export,2-hydroxy-S-ibuprofen, periplasmatic | 2-hydroxy-S-ibuprofen [cytosol] => 2-hydroxy-S-ibuprofen [periplasm] | several | - | - | -
2-hydroxy-S-ibuprofen diffusion extracellular to periplasm | 2-hydroxy-S-ibuprofen [extracellular space] <=> 2-hydroxy-S-ibuprofen [periplasm] | several | - | - | -
2-Hydroxyphenylacetate diffusion extracellular to periplasm | 2-Hydroxyphenylacetate [extracellular space] <=> 2-Hydroxyphenylacetate [periplasm] | several | - | - | -
2-Hydroxyphenylacetate transport in via proton symport reversible, periplasmatic | 2-Hydroxyphenylacetate [periplasm] + proton [periplasm] <=> 2-Hydroxyphenylacetate [cytosol] + proton [cytosol] | several | - | - | -
2-Oxobutanoate diffusion extracellular to periplasm | 2-Oxobutanoate [extracellular space] <=> 2-Oxobutanoate [periplasm] | several | - | - | -
2-Oxobutanoate transport via proton symport, reversible, periplasmatic | 2-Oxobutanoate [periplasm] + proton [periplasm] <=> 2-Oxobutanoate [cytosol] + proton [cytosol] | several | - | - | -
2-Hydroxy Carbamazepine Glucuronide diffusion extracellular to periplasm | 2-Hydroxy Carbamazepine Glucuronide [extracellular space] <=> 2-Hydroxy Carbamazepine Glucuronide [periplasm] | several | - | - | -
Glucuronate transport in via proton symport 2-Hydroxy Carbamazepine Glucuronide, periplasmatic | 2-Hydroxy Carbamazepine Glucuronide [periplasm] + proton [periplasm] => 2-Hydroxy Carbamazepine Glucuronide [cytosol] + proton [cytosol] | several | - | - | -
beta-glucuronidase reaction product export 2-Hydroxycarbamazepine, periplasmatic | 2-Hydroxycarbamazepine [cytosol] => 2-Hydroxycarbamazepine [periplasm] | several | - | - | -
2-Hydroxycarbamazepine diffusion extracellular to periplasm | 2-Hydroxycarbamazepine [extracellular space] <=> 2-Hydroxycarbamazepine [periplasm] | several | - | - | -
2-Hydroxymetronidazole Glucuronide diffusion extracellular to periplasm | 2-Hydroxymetronidazole Glucuronide [extracellular space] <=> 2-Hydroxymetronidazole Glucuronide [periplasm] | several | - | - | -
Glucuronate transport in via proton symport 2-Hydroxymetronidazole Glucuronide, periplasmatic | 2-Hydroxymetronidazole Glucuronide [periplasm] + proton [periplasm] => 2-Hydroxymetronidazole Glucuronide [cytosol] + proton [cytosol] | several | - | - | -
beta-glucuronidase reaction product export 2-Hydroxymetronidazole, periplasmatic | 2-Hydroxymetronidazole [cytosol] => 2-Hydroxymetronidazole [periplasm] | several | - | - | -
2-Hydroxymetronidazole diffusion extracellular to periplasm | 2-Hydroxymetronidazole [extracellular space] <=> 2-Hydroxymetronidazole [periplasm] | several | - | - | -
(3,4-dihydroxyphenyl)acetate diffusion extracellular to periplasm | (3,4-dihydroxyphenyl)acetate [extracellular space] <=> (3,4-dihydroxyphenyl)acetate [periplasm] | several | - | - | -
(3,4-dihydroxyphenyl)acetate transport in via proton symport reversible, periplasmatic | (3,4-dihydroxyphenyl)acetate [periplasm] + proton [periplasm] <=> (3,4-dihydroxyphenyl)acetate [cytosol] + proton [cytosol] | several | - | - | -
L-dopa diffusion extracellular to periplasm | L-dopa [extracellular space] <=> L-dopa [periplasm] | several | - | - | -
L-Dopa/Dopamine antiport, periplasmatic | L-dopa [periplasm] + Dopamine [cytosol] <=> L-dopa [cytosol] + Dopamine [periplasm] | several | - | - | -
Dopamine diffusion extracellular to periplasm | Dopamine [extracellular space] <=> Dopamine [periplasm] | several | - | - | -
3-hydroxy S-ibuprofen-glucuronide diffusion extracellular to periplasm | 3-hydroxy S-ibuprofen-glucuronide [extracellular space] <=> 3-hydroxy S-ibuprofen-glucuronide [periplasm] | several | - | - | -
Glucuronate transport in via proton symport (in),3-hydroxy S-ibuprofen-glucuronide, periplasmatic | 3-hydroxy S-ibuprofen-glucuronide [periplasm] + proton [periplasm] => 3-hydroxy S-ibuprofen-glucuronide [cytosol] + proton [cytosol] | several | - | - | -
beta-glucuronidase reaction product export,3-hydroxy S-ibuprofen, periplasmatic | 3-hydroxy S-ibuprofen [cytosol] => 3-hydroxy S-ibuprofen [periplasm] | several | - | - | -
3-hydroxy S-ibuprofen diffusion extracellular to periplasm | 3-hydroxy S-ibuprofen [extracellular space] <=> 3-hydroxy S-ibuprofen [periplasm] | several | - | - | -
3-Hydroxyphenylacetate diffusion extracellular to periplasm | 3-Hydroxyphenylacetate [extracellular space] <=> 3-Hydroxyphenylacetate [periplasm] | several | - | - | -
3-Hydroxyphenylacetate transport in via proton symport reversible, periplasmatic | 3-Hydroxyphenylacetate [periplasm] + proton [periplasm] <=> 3-Hydroxyphenylacetate [cytosol] + proton [cytosol] | several | - | - | -
beta-glucuronidase reaction product export 3-methoxy-acetaminophen, periplasmatic | 3-methoxy-acetaminophen [cytosol] => 3-methoxy-acetaminophen [periplasm] | several | - | - | -
3-methoxy-acetaminophen diffusion extracellular to periplasm | 3-methoxy-acetaminophen [extracellular space] <=> 3-methoxy-acetaminophen [periplasm] | several | - | - | -
3-Hydroxy Carbamazepine Glucuronide diffusion extracellular to periplasm | 3-Hydroxy Carbamazepine Glucuronide [extracellular space] <=> 3-Hydroxy Carbamazepine Glucuronide [periplasm] | several | - | - | -
Glucuronate transport in via proton symport 3-Hydroxy Carbamazepine Glucuronide, periplasmatic | 3-Hydroxy Carbamazepine Glucuronide [periplasm] + proton [periplasm] => 3-Hydroxy Carbamazepine Glucuronide [cytosol] + proton [cytosol] | several | - | - | -
beta-glucuronidase reaction product export 3-Hydroxycarbamazepine, periplasmatic | 3-Hydroxycarbamazepine [cytosol] => 3-Hydroxycarbamazepine [periplasm] | several | - | - | -
3-Hydroxycarbamazepine diffusion extracellular to periplasm | 3-Hydroxycarbamazepine [extracellular space] <=> 3-Hydroxycarbamazepine [periplasm] | several | - | - | -
3-Hydroxydesloratadine Glucuronide diffusion extracellular to periplasm | 3-Hydroxydesloratadine Glucuronide [extracellular space] <=> 3-Hydroxydesloratadine Glucuronide [periplasm] | several | - | - | -
Glucuronate transport in via proton symport 3-Hydroxydesloratadine Glucuronide, periplasmatic | 3-Hydroxydesloratadine Glucuronide [periplasm] + proton [periplasm] => 3-Hydroxydesloratadine Glucuronide [cytosol] + proton [cytosol] | several | - | - | -
beta-glucuronidase reaction product export 3-Hydroxydesloratadine, periplasmatic | 3-Hydroxydesloratadine [cytosol] => 3-Hydroxydesloratadine [periplasm] | several | - | - | -
3-Hydroxydesloratadine diffusion extracellular to periplasm | 3-Hydroxydesloratadine [extracellular space] <=> 3-Hydroxydesloratadine [periplasm] | several | - | - | -
3-Hydroxy N-Desethylamiodarone Glucuronide (3-Hydroxy_MDEA_Glc) (M15) diffusion extracellular to periplasm | 3-Hydroxy N-Desethylamiodarone Glucuronide (3-Hydroxy_MDEA_Glc) (M15) [extracellular space] <=> 3-Hydroxy N-Desethylamiodarone Glucuronide (3-Hydroxy_MDEA_Glc) (M15) [periplasm] | several | - | - | -
Glucuronate transport in via proton symport 3-Hydroxy N-Desethylamiodarone Glucuronide (3-Hydroxy_MDEA_Glc) (M15), periplasmatic | 3-Hydroxy N-Desethylamiodarone Glucuronide (3-Hydroxy_MDEA_Glc) (M15) [periplasm] + proton [periplasm] => 3-Hydroxy N-Desethylamiodarone Glucuronide (3-Hydroxy_MDEA_Glc) (M15) [cytosol] + proton [cytosol] | several | - | - | -
beta-glucuronidase reaction product export 3-Hydroxy N-Desethylamiodarone (3-Hydroxy_MDEA) (M8), periplasmatic | 3-Hydroxy N-Desethylamiodarone (3-Hydroxy_MDEA) (M8) [cytosol] => 3-Hydroxy N-Desethylamiodarone (3-Hydroxy_MDEA) (M8) [periplasm] | several | - | - | -
3-Hydroxy N-Desethylamiodarone (3-Hydroxy_MDEA) (M8) diffusion extracellular to periplasm | 3-Hydroxy N-Desethylamiodarone (3-Hydroxy_MDEA) (M8) [extracellular space] <=> 3-Hydroxy N-Desethylamiodarone (3-Hydroxy_MDEA) (M8) [periplasm] | several | - | - | -
3-Hydroxymorphinan O-Glucuronide diffusion extracellular to periplasm | 3-Hydroxymorphinan O-Glucuronide [extracellular space] <=> 3-Hydroxymorphinan O-Glucuronide [periplasm] | several | - | - | -
Glucuronate transport in via proton symport 3-Hydroxymorphinan O-Glucuronide, periplasmatic | 3-Hydroxymorphinan O-Glucuronide [periplasm] + proton [periplasm] => 3-Hydroxymorphinan O-Glucuronide [cytosol] + proton [cytosol] | several | - | - | -
beta-glucuronidase reaction product export 3-Hydroxymorphinan, periplasmatic | 3-Hydroxymorphinan [cytosol] => 3-Hydroxymorphinan [periplasm] | several | - | - | -
3-Hydroxymorphinan diffusion extracellular to periplasm | 3-Hydroxymorphinan [extracellular space] <=> 3-Hydroxymorphinan [periplasm] | several | - | - | -
4-Aminobutanoate diffusion extracellular to periplasm | 4-Aminobutanoate [extracellular space] <=> 4-Aminobutanoate [periplasm] | several | - | - | -
4-aminobutyrate reversible transport in via proton symport, irreversible, periplasmatic | 4-Aminobutanoate [periplasm] + proton [periplasm] => 4-Aminobutanoate [cytosol] + proton [cytosol] | several | - | - | -
4-aminobutyrate/glutamate antiport, periplasmatic | 4-Aminobutanoate [cytosol] + L-glutamate [periplasm] <=> 4-Aminobutanoate [periplasm] + L-glutamate [cytosol] | several | - | - | -
4-Aminobenzoate diffusion extracellular to periplasm | 4-Aminobenzoate [extracellular space] <=> 4-Aminobenzoate [periplasm] | several | - | - | -
4-aminobenzoic acid transport via proton symport, periplasmatic | 4-Aminobenzoate [periplasm] + proton [periplasm] => 4-Aminobenzoate [cytosol] + proton [cytosol] | several | - | - | -
4-Dehydroxytempol 1-O-Glucuronide diffusion extracellular to periplasm | 4-Dehydroxytempol 1-O-Glucuronide [extracellular space] <=> 4-Dehydroxytempol 1-O-Glucuronide [periplasm] | several | - | - | -
Glucuronate transport in via proton symport 4-Dehydroxytempol 1-O-Glucuronide, periplasmatic | 4-Dehydroxytempol 1-O-Glucuronide [periplasm] + proton [periplasm] => 4-Dehydroxytempol 1-O-Glucuronide [cytosol] + proton [cytosol] | several | - | - | -
beta-glucuronidase reaction product export 4-Dehydroxytempol, periplasmatic | 4-Dehydroxytempol [cytosol] => 4-Dehydroxytempol [periplasm] | several | - | - | -
4-Dehydroxytempol diffusion extracellular to periplasm | 4-Dehydroxytempol [extracellular space] <=> 4-Dehydroxytempol [periplasm] | several | - | - | -
4-OH-midazolam-glucuronide diffusion extracellular to periplasm | 4-OH-midazolam-glucuronide [extracellular space] <=> 4-OH-midazolam-glucuronide [periplasm] | several | - | - | -
Glucuronate transport in via proton symport 4-OH-midazolam-glucuronide, periplasmatic | 4-OH-midazolam-glucuronide [periplasm] + proton [periplasm] => 4-OH-midazolam-glucuronide [cytosol] + proton [cytosol] | several | - | - | -
beta-glucuronidase reaction product export 4-OH-midazolam, periplasmatic | 4-OH-midazolam [cytosol] => 4-OH-midazolam [periplasm] | several | - | - | -
4-OH-midazolam diffusion extracellular to periplasm | 4-OH-midazolam [extracellular space] <=> 4-OH-midazolam [periplasm] | several | - | - | -
4-Hydroxydiclofenac Glucuronide diffusion extracellular to periplasm | 4-Hydroxydiclofenac Glucuronide [extracellular space] <=> 4-Hydroxydiclofenac Glucuronide [periplasm] | several | - | - | -
Glucuronate transport in via proton symport 4-Hydroxydiclofenac Glucuronide, periplasmatic | 4-Hydroxydiclofenac Glucuronide [periplasm] + proton [periplasm] => 4-Hydroxydiclofenac Glucuronide [cytosol] + proton [cytosol] | several | - | - | -
beta-glucuronidase reaction product export 4-Hydroxydiclofenac, periplasmatic | 4-Hydroxydiclofenac [cytosol] => 4-Hydroxydiclofenac [periplasm] | several | - | - | -
4-Hydroxydiclofenac diffusion extracellular to periplasm | 4-Hydroxydiclofenac [extracellular space] <=> 4-Hydroxydiclofenac [periplasm] | several | - | - | -
4-Hydroxybenzyl Ketoprofen Glucuronide diffusion extracellular to periplasm | 4-Hydroxybenzyl Ketoprofen Glucuronide [extracellular space] <=> 4-Hydroxybenzyl Ketoprofen Glucuronide [periplasm] | several | - | - | -
Glucuronate transport in via proton symport 4-Hydroxybenzyl Ketoprofen Glucuronide, periplasmatic | 4-Hydroxybenzyl Ketoprofen Glucuronide [periplasm] + proton [periplasm] => 4-Hydroxybenzyl Ketoprofen Glucuronide [cytosol] + proton [cytosol] | several | - | - | -
beta-glucuronidase reaction product export 4-Hydroxybenzyl Ketoprofen, periplasmatic | 4-Hydroxybenzyl Ketoprofen [cytosol] => 4-Hydroxybenzyl Ketoprofen [periplasm] | several | - | - | -
4-Hydroxybenzyl Ketoprofen diffusion extracellular to periplasm | 4-Hydroxybenzyl Ketoprofen [extracellular space] <=> 4-Hydroxybenzyl Ketoprofen [periplasm] | several | - | - | -
4-Hydroxy Levamisole Glucuronide diffusion extracellular to periplasm | 4-Hydroxy Levamisole Glucuronide [extracellular space] <=> 4-Hydroxy Levamisole Glucuronide [periplasm] | several | - | - | -
Glucuronate transport in via proton symport 4-Hydroxy Levamisole Glucuronide, periplasmatic | 4-Hydroxy Levamisole Glucuronide [periplasm] + proton [periplasm] => 4-Hydroxy Levamisole Glucuronide [cytosol] + proton [cytosol] | several | - | - | -
beta-glucuronidase reaction product export 4-Hydroxy Levamisole (M1), periplasmatic | 4-Hydroxy Levamisole (M1) [cytosol] => 4-Hydroxy Levamisole (M1) [periplasm] | several | - | - | -
4-Hydroxy Levamisole (M1) diffusion extracellular to periplasm | 4-Hydroxy Levamisole (M1) [extracellular space] <=> 4-Hydroxy Levamisole (M1) [periplasm] | several | - | - | -
4-Hydroxymethamphetamine Glucuronide diffusion extracellular to periplasm | 4-Hydroxymethamphetamine Glucuronide [extracellular space] <=> 4-Hydroxymethamphetamine Glucuronide [periplasm] | several | - | - | -
Glucuronate transport in via proton symport 4-Hydroxymethamphetamine Glucuronide, periplasmatic | 4-Hydroxymethamphetamine Glucuronide [periplasm] + proton [periplasm] => 4-Hydroxymethamphetamine Glucuronide [cytosol] + proton [cytosol] | several | - | - | -
beta-glucuronidase reaction product export 4-Hydroxymethamphetamine, periplasmatic | 4-Hydroxymethamphetamine [cytosol] => 4-Hydroxymethamphetamine [periplasm] | several | - | - | -
4-Hydroxymethamphetamine diffusion extracellular to periplasm | 4-Hydroxymethamphetamine [extracellular space] <=> 4-Hydroxymethamphetamine [periplasm] | several | - | - | -
4-Hydroxypropranolol Glucuronide diffusion extracellular to periplasm | 4-Hydroxypropranolol Glucuronide [extracellular space] <=> 4-Hydroxypropranolol Glucuronide [periplasm] | several | - | - | -
Glucuronate transport in via proton symport 4-Hydroxypropranolol Glucuronide, periplasmatic | 4-Hydroxypropranolol Glucuronide [periplasm] + proton [periplasm] => 4-Hydroxypropranolol Glucuronide [cytosol] + proton [cytosol] | several | - | - | -
beta-glucuronidase reaction product export 4-Hydroxypropanolol, periplasmatic | 4-Hydroxypropanolol [cytosol] => 4-Hydroxypropanolol [periplasm] | several | - | - | -
4-Hydroxypropanolol diffusion extracellular to periplasm | 4-Hydroxypropanolol [extracellular space] <=> 4-Hydroxypropanolol [periplasm] | several | - | - | -
4-Hydroxy Triazolam Glucuronide diffusion extracellular to periplasm | 4-Hydroxy Triazolam Glucuronide [extracellular space] <=> 4-Hydroxy Triazolam Glucuronide [periplasm] | several | - | - | -
Glucuronate transport in via proton symport 4-Hydroxy Triazolam Glucuronide, periplasmatic | 4-Hydroxy Triazolam Glucuronide [periplasm] + proton [periplasm] => 4-Hydroxy Triazolam Glucuronide [cytosol] + proton [cytosol] | several | - | - | -
beta-glucuronidase reaction product export 4-Hydroxytriazolam, periplasmatic | 4-Hydroxytriazolam [cytosol] => 4-Hydroxytriazolam [periplasm] | several | - | - | -
4-Hydroxytriazolam diffusion extracellular to periplasm | 4-Hydroxytriazolam [extracellular space] <=> 4-Hydroxytriazolam [periplasm] | several | - | - | -
4-Hydroxyvoriconazole Glucuronide diffusion extracellular to periplasm | 4-Hydroxyvoriconazole Glucuronide [extracellular space] <=> 4-Hydroxyvoriconazole Glucuronide [periplasm] | several | - | - | -
Glucuronate transport in via proton symport 4-Hydroxyvoriconazole Glucuronide, periplasmatic | 4-Hydroxyvoriconazole Glucuronide [periplasm] + proton [periplasm] => 4-Hydroxyvoriconazole Glucuronide [cytosol] + proton [cytosol] | several | - | - | -
beta-glucuronidase reaction product export 4-Hydroxyvoriconazole, periplasmatic | 4-Hydroxyvoriconazole [cytosol] => 4-Hydroxyvoriconazole [periplasm] | several | - | - | -
4-Hydroxyvoriconazole diffusion extracellular to periplasm | 4-Hydroxyvoriconazole [extracellular space] <=> 4-Hydroxyvoriconazole [periplasm] | several | - | - | -
5-aminosalicylic acid (Mesalamine) diffusion extracellular to periplasm | 5-Aminosalicylic Acid (Mesalamine) [extracellular space] <=> 5-Aminosalicylic Acid (Mesalamine) [periplasm] | several | - | - | -
5-aminosalicylic acid permease, periplasmatic | 5-Aminosalicylic Acid (Mesalamine) [periplasm] <=> 5-Aminosalicylic Acid (Mesalamine) [cytosol] | several | - | - | -
5-Fluorouracil diffusion extracellular to periplasm | 5-Fluorouracil [extracellular space] <=> 5-Fluorouracil [periplasm] | several | - | - | -
5-Fluorouracil transport via Faciliated Diffusion, periplasmatic | 5-Fluorouracil [periplasm] <=> 5-Fluorouracil [cytosol] | several | - | - | -
5-Methyltetrahydrofolate diffusion extracellular to periplasm | 5-Methyltetrahydrofolate [extracellular space] <=> 5-Methyltetrahydrofolate [periplasm] | several | - | - | -
5-hydroxy-fluvastatin-glucuronide diffusion extracellular to periplasm | 5-hydroxy-fluvastatin-glucuronide [extracellular space] <=> 5-hydroxy-fluvastatin-glucuronide [periplasm] | several | - | - | -
Glucuronate transport in via proton symport 5-hydroxy-fluvastatin-glucuronide, periplasmatic | 5-hydroxy-fluvastatin-glucuronide [periplasm] + proton [periplasm] => 5-hydroxy-fluvastatin-glucuronide [cytosol] + proton [cytosol] | several | - | - | -
beta-glucuronidase reaction product export 5-hydroxy-fluvastatin, periplasmatic | 5-hydroxy-fluvastatin [cytosol] => 5-hydroxy-fluvastatin [periplasm] | several | - | - | -
5-hydroxy-fluvastatin diffusion extracellular to periplasm | 5-hydroxy-fluvastatin [extracellular space] <=> 5-hydroxy-fluvastatin [periplasm] | several | - | - | -
5-Hydroxy-Sulfapyridine-O-Glucuronide diffusion extracellular to periplasm | 5-Hydroxy-Sulfapyridine-O-Glucuronide [extracellular space] <=> 5-Hydroxy-Sulfapyridine-O-Glucuronide [periplasm] | several | - | - | -
Glucuronate transport in via proton symport 5-Hydroxy-Sulfapyridine-O-Glucuronide, periplasmatic | 5-Hydroxy-Sulfapyridine-O-Glucuronide [periplasm] + proton [periplasm] => 5-Hydroxy-Sulfapyridine-O-Glucuronide [cytosol] + proton [cytosol] | several | - | - | -
beta-glucuronidase reaction product export 5-Hydroxy-Sulfapyridine, periplasmatic | 5-Hydroxy-Sulfapyridine [cytosol] => 5-Hydroxy-Sulfapyridine [periplasm] | several | - | - | -
5-Hydroxy-Sulfapyridine diffusion extracellular to periplasm | 5-Hydroxy-Sulfapyridine [extracellular space] <=> 5-Hydroxy-Sulfapyridine [periplasm] | several | - | - | -
6-beta-OH-gliclazide-glucuronide diffusion extracellular to periplasm | 6-beta-OH-gliclazide-glucuronide [extracellular space] <=> 6-beta-OH-gliclazide-glucuronide [periplasm] | several | - | - | -
Glucuronate transport in via proton symport 6-beta-OH-gliclazide-glucuronide, periplasmatic | 6-beta-OH-gliclazide-glucuronide [periplasm] + proton [periplasm] => 6-beta-OH-gliclazide-glucuronide [cytosol] + proton [cytosol] | several | - | - | -
beta-glucuronidase reaction product export 6-beta-OH-gliclazide, periplasmatic | 6-beta-OH-gliclazide [cytosol] => 6-beta-OH-gliclazide [periplasm] | several | - | - | -
6-beta-OH-gliclazide diffusion extracellular to periplasm | 6-beta-OH-gliclazide [extracellular space] <=> 6-beta-OH-gliclazide [periplasm] | several | - | - | -
6-hydroxy-fluvastatin-glucuronide diffusion extracellular to periplasm | 6-hydroxy-fluvastatin-glucuronide [extracellular space] <=> 6-hydroxy-fluvastatin-glucuronide [periplasm] | several | - | - | -
Glucuronate transport in via proton symport 6-hydroxy-fluvastatin-glucuronide, periplasmatic | 6-hydroxy-fluvastatin-glucuronide [periplasm] + proton [periplasm] => 6-hydroxy-fluvastatin-glucuronide [cytosol] + proton [cytosol] | several | - | - | -
beta-glucuronidase reaction product export 6-hydroxy-fluvastatin, periplasmatic | 6-hydroxy-fluvastatin [cytosol] => 6-hydroxy-fluvastatin [periplasm] | several | - | - | -
6-hydroxy-fluvastatin diffusion extracellular to periplasm | 6-hydroxy-fluvastatin [extracellular space] <=> 6-hydroxy-fluvastatin [periplasm] | several | - | - | -
7-Aminoclonazepam diffusion extracellular to periplasm | 7-Aminoclonazepam [extracellular space] <=> 7-Aminoclonazepam [periplasm] | several | - | - | -
7-beta-OH-gliclazide-glucuronide diffusion extracellular to periplasm | 7-beta-OH-gliclazide-glucuronide [extracellular space] <=> 7-beta-OH-gliclazide-glucuronide [periplasm] | several | - | - | -
Glucuronate transport in via proton symport (in),7-beta-OH-gliclazide-glucuronide, periplasmatic | 7-beta-OH-gliclazide-glucuronide [periplasm] + proton [periplasm] => 7-beta-OH-gliclazide-glucuronide [cytosol] + proton [cytosol] | several | - | - | -
beta-glucuronidase reaction product export,7-beta-OH-gliclazide, periplasmatic | 7-beta-OH-gliclazide [cytosol] => 7-beta-OH-gliclazide [periplasm] | several | - | - | -
7-beta-OH-gliclazide diffusion extracellular to periplasm | 7-beta-OH-gliclazide [extracellular space] <=> 7-beta-OH-gliclazide [periplasm] | several | - | - | -
7-Dehydrochenodeoxycholate diffusion extracellular to periplasm | 7-Dehydrochenodeoxycholate [extracellular space] <=> 7-Dehydrochenodeoxycholate [periplasm] | several | - | - | -
3alpha,12alpha-Dihydroxy-7-oxo-5beta-cholanate diffusion extracellular to periplasm | 3alpha,12alpha-Dihydroxy-7-oxo-5beta-cholanate [extracellular space] <=> 3alpha,12alpha-Dihydroxy-7-oxo-5beta-cholanate [periplasm] | several | - | - | -
Bile acid transport, 7-Dehydrocholate, periplasmatic | 3alpha,12alpha-Dihydroxy-7-oxo-5beta-cholanate [periplasm] + proton [periplasm] <=> 3alpha,12alpha-Dihydroxy-7-oxo-5beta-cholanate [cytosol] + proton [cytosol] | several | - | - | -
7-hydroxy-Efavirenz Glucuronide diffusion extracellular to periplasm | 7-hydroxy-Efavirenz Glucuronide [extracellular space] <=> 7-hydroxy-Efavirenz Glucuronide [periplasm] | several | - | - | -
Glucuronate transport in via proton symport 7-hydroxy-Efavirenz Glucuronide, periplasmatic | 7-hydroxy-Efavirenz Glucuronide [periplasm] + proton [periplasm] => 7-hydroxy-Efavirenz Glucuronide [cytosol] + proton [cytosol] | several | - | - | -
beta-glucuronidase reaction product export 7-hydroxy-Efavirenz, periplasmatic | 7-hydroxy-Efavirenz [cytosol] => 7-hydroxy-Efavirenz [periplasm] | several | - | - | -
7-hydroxy-Efavirenz diffusion extracellular to periplasm | 7-hydroxy-Efavirenz [extracellular space] <=> 7-hydroxy-Efavirenz [periplasm] | several | - | - | -
8,14-Dihydroxyefavirenz Glucuronide diffusion extracellular to periplasm | 8,14-Dihydroxyefavirenz Glucuronide [extracellular space] <=> 8,14-Dihydroxyefavirenz Glucuronide [periplasm] | several | - | - | -
Glucuronate transport in via proton symport 8 14-Dihydroxyefavirenz Glucuronide, periplasmatic | 8,14-Dihydroxyefavirenz Glucuronide [periplasm] + proton [periplasm] => 8,14-Dihydroxyefavirenz Glucuronide [cytosol] + proton [cytosol] | several | - | - | -
beta-glucuronidase reaction product export 8 14-Dihydroxyefavirenz, periplasmatic | 8,14-Dihydroxyefavirenz [cytosol] => 8,14-Dihydroxyefavirenz [periplasm] | several | - | - | -
8,14-Dihydroxyefavirenz diffusion extracellular to periplasm | 8,14-Dihydroxyefavirenz [extracellular space] <=> 8,14-Dihydroxyefavirenz [periplasm] | several | - | - | -
8-hydroxy-Efavirenz Glucuronide diffusion extracellular to periplasm | 8-hydroxy-Efavirenz Glucuronide [extracellular space] <=> 8-hydroxy-Efavirenz Glucuronide [periplasm] | several | - | - | -
Glucuronate transport in via proton symport 8-hydroxy-Efavirenz Glucuronide, periplasmatic | 8-hydroxy-Efavirenz Glucuronide [periplasm] + proton [periplasm] => 8-hydroxy-Efavirenz Glucuronide [cytosol] + proton [cytosol] | several | - | - | -
beta-glucuronidase reaction product export 8-hydroxy-Efavirenz, periplasmatic | 8-hydroxy-Efavirenz [cytosol] => 8-hydroxy-Efavirenz [periplasm] | several | - | - | -
8-hydroxy-Efavirenz diffusion extracellular to periplasm | 8-hydroxy-Efavirenz [extracellular space] <=> 8-hydroxy-Efavirenz [periplasm] | several | - | - | -
N-Acetyl-5-Aminosalicylic Acid permease, periplasmatic | N-Acetyl-5-Aminosalicylic Acid [cytosol] <=> N-Acetyl-5-Aminosalicylic Acid [periplasm] | several | - | - | -
N-Acetyl-5-Aminosalicylic Acid diffusion extracellular to periplasm | N-Acetyl-5-Aminosalicylic Acid [extracellular space] <=> N-Acetyl-5-Aminosalicylic Acid [periplasm] | several | - | - | -
acetaldehyde diffusion extracellular to periplasm | Acetaldehyde [extracellular space] <=> Acetaldehyde [periplasm] | several | - | - | -
Acetaldehyde Reversible Transport, periplasmatic | Acetaldehyde [periplasm] <=> Acetaldehyde [cytosol] | several | - | - | -
N-acetyl-D-glucosamine diffusion extracellular to periplasm | N-acetyl-D-glucosamine [extracellular space] <=> N-acetyl-D-glucosamine [periplasm] | several | - | - | -
N-Acetyl-D-glucosamine transport via PEP:Pyr PTS, periplasmatic | N-acetyl-D-glucosamine [periplasm] + Phosphoenolpyruvate [cytosol] => N-acetyl-D-glucosamine 6-phosphate(2-) [cytosol] + Pyruvate [cytosol] | several | - | - | -
N-Acetylisoniazid permease, periplasmatic | N-Acetylisoniazid [cytosol] <=> N-Acetylisoniazid [periplasm] | several | - | - | -
N-Acetylisoniazid diffusion extracellular to periplasm | N-Acetylisoniazid [extracellular space] <=> N-Acetylisoniazid [periplasm] | several | - | - | -
Acetaminophen glucuronide diffusion extracellular to periplasm | Acetaminophen glucuronide [extracellular space] <=> Acetaminophen glucuronide [periplasm] | several | - | - | -
Glucuronate transport in via proton symport Acetaminophen glucuronide, periplasmatic | Acetaminophen glucuronide [periplasm] + proton [periplasm] => Acetaminophen glucuronide [cytosol] + proton [cytosol] | several | - | - | -
Acetaminophen Glucuronide diffusion extracellular to periplasm | Acetaminophen Glucuronide [extracellular space] <=> Acetaminophen Glucuronide [periplasm] | several | - | - | -
Glucuronate transport in via proton symport Acetaminophen Glucuronide, periplasmatic | Acetaminophen Glucuronide [periplasm] + proton [periplasm] => Acetaminophen Glucuronide [cytosol] + proton [cytosol] | several | - | - | -
beta-glucuronidase reaction product export Acetaminophen, periplasmatic | acetaminophen/ paracetamol [cytosol] => acetaminophen/ paracetamol [periplasm] | several | - | - | -
acetaminophen/ paracetamol diffusion extracellular to periplasm | acetaminophen/ paracetamol [extracellular space] <=> acetaminophen/ paracetamol [periplasm] | several | - | - | -
Acetyl 4-Aminobenzoylglycine Glucuronide diffusion extracellular to periplasm | Acetyl 4-Aminobenzoylglycine Glucuronide [extracellular space] <=> Acetyl 4-Aminobenzoylglycine Glucuronide [periplasm] | several | - | - | -
Glucuronate transport in via proton symport Acetyl 4-Aminobenzoylglycine Glucuronide, periplasmatic | Acetyl 4-Aminobenzoylglycine Glucuronide [periplasm] + proton [periplasm] => Acetyl 4-Aminobenzoylglycine Glucuronide [cytosol] + proton [cytosol] | several | - | - | -
beta-glucuronidase reaction product export Acetyl 4-Aminobenzoylglycine, periplasmatic | Acetyl 4-Aminobenzoylglycine [cytosol] => Acetyl 4-Aminobenzoylglycine [periplasm] | several | - | - | -
Acetyl 4-Aminobenzoylglycine diffusion extracellular to periplasm | Acetyl 4-Aminobenzoylglycine [extracellular space] <=> Acetyl 4-Aminobenzoylglycine [periplasm] | several | - | - | -
acetate diffusion extracellular to periplasm | Acetate [extracellular space] <=> Acetate [periplasm] | several | - | - | -
acetate transporter, periplasmatic | Acetate [periplasm] <=> Acetate [cytosol] | several | - | - | -
Adenosine diffusion extracellular to periplasm | Adenosine [extracellular space] <=> Adenosine [periplasm] | several | - | - | -
Adenosine Transport Cnt3, periplasmatic | Adenosine [periplasm] + proton [periplasm] <=> Adenosine [cytosol] + proton [cytosol] | several | - | - | -
Adenosylcobalamin diffusion extracellular to periplasm | Adenosylcobalamin [extracellular space] <=> Adenosylcobalamin [periplasm] | several | - | - | -
Adenosylcobalamin transport via ABC system, periplasmatic | Adenosylcobalamin [periplasm] + ATP [cytosol] + Water [cytosol] => Adenosylcobalamin [cytosol] + ADP [cytosol] + proton [cytosol] + hydrogenphosphate [cytosol] | several | - | - | -
Release of B12 by SIMPle Diffusion, periplasmatic | Adenosylcobalamin [cytosol] => Adenosylcobalamin [periplasm] | several | - | - | -